One subsystem of 104628.50 (emmamglass/ProbioticsAndWomensHealth), a genome-scale metabolic model of Helicobacter suis: 19 reactions and 15 genes.
The model file names no subsystems; reactions are grouped by the subsystem or pathway that their identifiers have in BiGG, VMH, KEGG or MetaCyc, so a group may be only a fragment of its pathway.
Identifiers like muc:MuYL_0222 are KEGG genes, often of other species, which seem to stand in for this genome's matching genes.

- Futalosine + H2O <-> Dehypoxanthine futalosine + HYXN in the cytosol. futalosine ribohydrolase (EC 3.2.2.26), encoded by muc:MuYL_0222.
- Dehypoxanthine futalosine -> Cyclic de-hypoxanthine futalosine + 2 H+ in the cytosol. R08588 (EC 1.21.-.-), encoded by tjr:TherJR_1770 or hhm:BN341_4590.
- 2-Polyprenyl-6-methoxy-1,4-benzoquinone + S-Adenosyl-L-methionine <-> 2-Polyprenyl-3-methyl-6-methoxy-1,4-benzoquinone + S-Adenosyl-homocysteine + H+ in the cytosol. R08774 (EC 2.1.1.201), encoded by crs:FQB35_03005 or hhm:BN341_11950 or lpl:lp_3431.
- 2dmmq7 + S-Adenosyl-L-methionine <-> mql7 + S-Adenosyl-homocysteine + H+ in the cytosol. S-Adenosyl-L-Methione:Demethylmenaquinone Methyltransferase (EC 2.1.1.163), encoded by crs:FQB35_03005 or hhm:BN341_11950 or lpl:lp_3431.
- Demethylmenaquinol + S-Adenosyl-L-methionine <-> Menaquinol + S-Adenosyl-homocysteine + H+ in the cytosol. S-adenosyl-L-methione:demethylmenaquinol methyltransferase (EC 2.1.1.163), encoded by crs:FQB35_03005 or hhm:BN341_11950 or lpl:lp_3431.
- 2-Octaprenyl-3-methyl-5-hydroxy-6-methoxy-1,4-benzoquinone + S-Adenosyl-L-methionine <-> Ubiquinone-8 + S-Adenosyl-homocysteine + 3 H+ in the cytosol. R05614 (EC 2.1.1.64), encoded by lmir:NCTC12852_01215.
- 2-Octaprenyl-6-hydroxyphenol + S-Adenosyl-L-methionine <-> 2-Octaprenyl-6-methoxyphenol + S-Adenosyl-homocysteine + H+ in the cytosol. S-Adenosyl-L-Methionine:3-(All-Trans-Octaprenyl)Benzene-1,2-Diol 2-O-Methyltransferase (EC 2.1.1.222), encoded by lmir:NCTC12852_01215.
- 3-Polyprenylcatechol + S-Adenosyl-L-methionine <-> 2-Polyprenyl-6-methoxyphenol + S-Adenosyl-homocysteine + H+ in the cytosol. S-Adenosyl-L-Methionine:3-Polyprenylcatechol 1-O-Methyltransferase; (EC 2.1.1.-, 2.1.1.222), encoded by lmir:NCTC12852_01215.
- 2-Polyprenyl-3-methyl-5-hydroxy-6-methoxy-1,4-benzoquinone + S-Adenosyl-L-methionine <-> S-Adenosyl-homocysteine + Q in the cytosol. R08781 (EC 2.1.1.114, 2.1.1.64), encoded by lmir:NCTC12852_01215.
- NADH + H+ + mql7 <-> NAD + Menaquinol in the cytosol. Nadh:Menaquinone Oxidoreductase (EC 1.6.5.2), encoded by bcz:BCE33L3128.
- 2-Octaprenyl-6-methoxy-1,4-benzoquinone + S-Adenosyl-L-methionine -> 2-Octaprenyl-3-methyl-6-methoxy-1,4-benzoquinone + S-Adenosyl-homocysteine + H+ in the cytosol. rxn03397_c (EC 2.1.1.201), encoded by crs:FQB35_03005 or hhm:BN341_11950 or lpl:lp_3431.
- Demethylphylloquinone + S-Adenosyl-L-methionine -> Vitamin K1 + S-Adenosyl-homocysteine + H+ in the cytosol. rxn04674 (EC 2.1.1.163), encoded by crs:FQB35_03005 or hhm:BN341_11950 or lpl:lp_3431.
- 2-Polyprenylphenol + CO2 <-> 4-Hydroxy-3-polyprenylbenzoate + H+ in the cytosol. 4-hydroxy-3-polyprenylbenzoate carboxy-lyase (EC 4.1.1.-), encoded by hfe:HFELIS_02200 or hfe:HFELIS_14520.
- Polyprenyl diphosphate + 4-Hydroxybenzoate <-> PPi + H+ + 4-Hydroxy-3-polyprenylbenzoate in the cytosol. Polyisopentenylpyrolinate:4-hydroxybenzoate nonaprenyltransferase (EC 2.5.1.-, 2.5.1.39), encoded by hhm:BN341_10510.
- 4-Hydroxybenzoyl-CoA + H2O -> CoA + H+ + 4-Hydroxybenzoate in the cytosol. 4-Hydroxybenzoyl-CoA hydrolase (EC 3.1.2.23), encoded by ebh:BSEPE_1076.
- Farnesylfarnesylgeraniol + 4-Hydroxybenzoate -> 3-Octaprenyl-4-hydroxybenzoate + PPi + H+ in the cytosol. All-Trans-Octaprenyl-Diphosphate:4-Hydroxybenzoate 3-Octaprenyltransferase (EC 2.5.1.-, 2.5.1.39), encoded by hhm:BN341_10510.
- delta-Tocopherol + S-Adenosyl-L-methionine -> beta-Tocopherol + S-Adenosyl-homocysteine + H+ in the cytosol. RXN-2562 (EC 2.1.1.95), encoded by riv:Riv7116_6708.
- gamma-Tocopherol + S-Adenosyl-L-methionine -> Vitamin E + S-Adenosyl-homocysteine + H+ in the cytosol. S-adenosyl-L-methionine:gamma-tocopherol 5-O-methyltransferase (EC 2.1.1.95), encoded by riv:Riv7116_6708.
- L-Tyrosine + 2-Oxoglutarate <-> p-hydroxyphenylpyruvate + L-Glutamate in the cytosol. Tyrosine Transaminase (EC 2.6.1.1, 2.6.1.5, 2.6.1.57), encoded by mdv:C5Q96_00430 or hbi:HBZC1_01580.

Genes: muc:MuYL_0222, crs:FQB35_03005, hhm:BN341_11950, lpl:lp_3431, hfe:HFELIS_02200, hfe:HFELIS_14520, ebh:BSEPE_1076, riv:Riv7116_6708, hhm:BN341_10510, mdv:C5Q96_00430, hbi:HBZC1_01580, tjr:TherJR_1770, hhm:BN341_4590, lmir:NCTC12852_01215, bcz:BCE33L3128

Subsystem: Ubiquinone and other terpenoid-quinone biosynthesis